One subsystem of SRR9222150.asm1 (Gibbons-Lab/2021_microbiome_course_data), a genome-scale metabolic model of an organism or community that the file does not name: 16 reactions and 18 genes.
The model file names no subsystems; reactions are grouped by the subsystem or pathway that their identifiers have in BiGG, VMH, KEGG or MetaCyc, so a group may be only a fragment of its pathway.

1. Oxoglutarate dehydrogenase (dihydrolipoamide S-succinyltransferase), EC 2.3.1.61
   CoA + S Succinyldihydrolipoamide -> Dihydrolipoamide + Succinyl-CoA  (cytosol)
   Genes: k141_136_36

2. Succinyl-CoA synthetase (ADP-forming), EC 6.2.1.5
   ATP + CoA + Succinate <-> ADP + Phosphate + Succinyl-CoA  (cytosol)
   Genes: k141_134_31

3. FRD, EC 1.3.5.1
   FADH2 + Fumarate -> FAD + Succinate  (cytosol)
   Genes: k141_207_11

4. Fumarate reductase
   Fumarate + Menaquinol 8 -> Menaquinone 8 + Succinate  (cytosol)
   Genes: k141_207_11 or k141_243_61

5. Fumarate reductase, EC 1.3.99.1
   2-Demethylmenaquinol 8 + Fumarate -> 2-Demethylmenaquinone 8 + Succinate  (cytosol)
   Genes: k141_207_11

6. Fumarase, EC 4.2.1.2
   Fumarate + H2O <-> L-Malate  (cytosol)
   Genes: k141_132_58 or k141_204_90

7. Malate dehydrogenase, EC 1.1.1.299, 1.1.1.37
   L-Malate + NAD+ <-> H+ + NADH + Oxaloacetate  (cytosol)
   Genes: k141_115_36

8. Citrate synthase, EC 2.3.3.1, 2.3.3.16, 2.3.3.3
   Acetyl-CoA + H2O + Oxaloacetate -> Citrate + CoA + H+  (cytosol)
   Genes: k141_131_115

9. Aconitate hydratase, EC 4.2.1.3
   Citrate <-> Isocitrate  (cytosol)
   Genes: k141_131_113 or (k141_146_347 and k141_146_348)

10. Aconitase (half-reaction B, Isocitrate hydro-lyase), EC 4.2.1.3
   Cis-Aconitate + H2O <-> Isocitrate  (cytosol)
   Genes: k141_131_113

11. Isocitrate dehydrogenase (NADP), EC 1.1.1.42
   Isocitrate + NADP+ <-> 2-Oxoglutarate + CO2 + NADPH  (cytosol)
   Genes: k141_131_114

12. 2-Oxogluterate dehydrogenase, EC 1.2.1.52, 1.2.4.2, 1.8.1.4, 2.3.1.61
   2-Oxoglutarate + CoA + NAD+ -> CO2 + NADH + Succinyl-CoA  (cytosol)
   Genes: k141_114_7 or k141_136_36 or k141_136_38 or k141_198_9 or (k141_114_7 and k141_136_36) or (k141_136_36 and k141_136_38)

13. MNXR84838
   2-Oxoglutarate + CoA + 2 Oxidized ferredoxin -> CO2 + 2 Reduced ferredoxin + H+ + Succinyl-CoA  (cytosol)
   Genes: k141_204_49 and k141_204_50

14. 2 oxoglutarate decarboxylase, EC 4.1.1.71
   2-Oxoglutarate + H+ -> CO2 + Succinic semialdehyde  (cytosol)
   Genes: k141_251_18

15. Aconitase (half-reaction A, Citrate hydro-lyase), EC 4.2.1.3
   Citrate <-> Cis-Aconitate + H2O  (cytosol)
   Genes: k141_131_113

16. Succinate dehydrogenase, EC 1.3.5.1
   FADH2 + Fumarate -> FAD + Succinate  (cytosol)
   Genes: k141_207_11 or k141_243_61

Subsystem: Citric Acid Cycle